Cardiolipin Biosynthesis CL(20:4(5Z,8Z,11Z,14Z)/14:0/20:4(5Z,8Z,11Z,14Z)/22:5(4Z,7Z,10Z,13Z,16Z)) (SMP0672509)

Organism: Rattus norvegicus
Category: Metabolite Pathway / Metabolic

Description
Cardiolipin (CL) is an important component of the inner mitochondrial membrane where it constitutes about 20% of the total lipid composition. It is essential for the optimal function of numerous enzymes that are involved in mitochondrial energy metabolism (Wikipedia). Cardiolipin biosynthesis occurs mainly in the mitochondria, but there also exists an alternative synthesis route for CDP-diacylglycerol that takes place in the endoplasmic reticulum. This second route may supplement this pathway. All membrane-localized enzymes are coloured dark green in the image. First, dihydroxyacetone phosphate (or glycerone phosphate) from glycolysis is used by the cytosolic enzyme glycerol-3-phosphate dehydrogenase [NAD(+)] to synthesize sn-glycerol 3-phosphate. Second, the mitochondrial outer membrane enzyme glycerol-3-phosphate acyltransferase esterifies an acyl-group to the sn-1 position of sn-glycerol 3-phosphate to form 1-acyl-sn-glycerol 3-phosphate (lysophosphatidic acid or LPA). Third, the enzyme 1-acyl-sn-glycerol-3-phosphate acyltransferase converts LPA into phosphatidic acid (PA or 1,2-diacyl-sn-glycerol 3-phosphate) by esterifying an acyl-group to the sn-2 position of the glycerol backbone. PA is then transferred to the inner mitochondrial membrane to continue cardiolipin synthesis. Fourth, magnesium-dependent phosphatidate cytidylyltransferase catalyzes the conversion of PA into CDP-diacylglycerol. Fifth, CDP-diacylglycerol--glycerol-3-phosphate 3-phosphatidyltransferase synthesizes phosphatidylglycerophosphate (PGP). Sixth, phosphatidylglycerophosphatase and protein-tyrosine phosphatase dephosphorylates PGP to form phosphatidylglycerol (PG). Last, cardiolipin synthase catalyzes the synthesis of cardiolipin by transferring a phosphatidyl group from a second CDP-diacylglycerol to PG. It requires a divalent metal cation cofactor.

References
PMID 15057822, PMID 22673903, PMID 15489334, PMID 15632090